Histidine metabolism in Clostridium ljungdahlii
Subsystem of Clostridium_39 (cgj-tang/MAMBO_MCMC_run), a genome-scale metabolic model of Clostridium ljungdahlii. It holds 17 reactions and 24 genes.
The model file names no subsystems; reactions are grouped by the subsystem or pathway that their identifiers have in BiGG, VMH, KEGG or MetaCyc, so a group may be only a fragment of its pathway.

reaction | equation | compartment | EC | gene rule | PMID
5-Amino-2-oxopentanoate:2-oxoglutarate aminotransferase | 2-Oxoglutarate + L-histidinol-phosphate <-> L-Glutamate + imidazole acetol-phosphate | cytosol_0 | 2.6.1.9 | (fig|1538.8.peg.1141) and unknown gene | -
N-Formyl-L-glutamate amidohydrolase | H2O + N-Formyl-L-glutamate <-> L-Glutamate + Formate | cytosol_0 | 3.5.1.68 | fig|1538.8.peg.2450 | -
N-Formimino-L-glutamate formiminohydrolase | L-Glutamate + Formamide -> H2O + N-Formimino-L-glutamate | cytosol_0 | 3.5.3.8 | (fig|1538.8.peg.2134) or ((fig|1538.8.peg.2218) or (fig|1538.8.peg.826)) | -
5-Formiminotetrahydrofolate:L-glutamate N-formiminotransferase | L-Glutamate + 5-Formiminotetrahydrofolate <-> Tetrahydrofolate + N-Formimino-L-glutamate | cytosol_0 | 2.1.2.5 | (fig|1538.8.peg.2142) or (fig|1538.8.peg.1226) | -
N-Formyl-L-aspartate amidohydrolase | H2O + N-Formyl-L-aspartate <-> L-Aspartate + Formate | cytosol_0 | 3.5.1.15, 3.5.1.8 | fig|1538.8.peg.2317 | -
1 5 phospho D ribosyl ATP diphosphate phospho alpha D ribosyl transferase | ATP + PRPP -> PPi + H+ + Phosphoribosyl-ATP | cytosol_0 | 2.4.2.17 | (fig|1538.8.peg.1136) or ((fig|1538.8.peg.1135) and unknown gene) | -
Phosphoribosyl-ATP pyrophosphohydrolase | H2O + Phosphoribosyl-ATP -> PPi + 2 H+ + Phosphoribosyl-AMP | cytosol_0 | 3.6.1.31 | (fig|1538.8.peg.1144) and (fig|1538.8.peg.1143) | -
1-(5-phospho-D-ribosyl)-AMP 1,6-hydrolase | H2O + Phosphoribosyl-AMP <-> phosphoribosylformiminoaicar-phosphate | cytosol_0 | 3.5.4.19 | (fig|1538.8.peg.1143) and (fig|1538.8.peg.1144) | -
N 5 Phospho D ribosylformimino 5 amino 1 5 phospho D ribosyl 4 imidazolecarboxamide ketol isomerase | H+ + phosphoribosylformiminoaicar-phosphate <-> phosphoribulosylformimino-AICAR-phosphate | cytosol_0 | 5.3.1.16 | fig|1538.8.peg.1140 | -
Imidazole-glycerol-3-phosphate synthase | L-Glutamine + phosphoribulosylformimino-AICAR-phosphate -> L-Glutamate + 2 H+ + D-erythro-imidazol-glycerol-phosphate + AICAR | cytosol_0 | 2.4.2.-, 4.1.3.-, 4.3.2.10 | (fig|1538.8.peg.1142) and (fig|1538.8.peg.1139) | -
D-erythro-1-(Imidazol-4-yl)glycerol 3-phosphate hydro-lyase | D-erythro-imidazol-glycerol-phosphate -> H2O + imidazole acetol-phosphate | cytosol_0 | 4.2.1.19 | (fig|1538.8.peg.1138) or (fig|1538.8.peg.2442) | -
L-Histidinol-phosphate phosphohydrolase | H2O + L-histidinol-phosphate -> Phosphate + L-Histidinol | cytosol_0 | 3.1.3.15 | fig|1538.8.peg.1150 | -
L-Histidinol:NAD+ oxidoreductase | NAD + L-Histidinol <-> NADH + H+ + L-Histidinal | cytosol_0 | 1.1.1.23 | (fig|1538.8.peg.1137) or (fig|1538.8.peg.1137) | -
L-Histidinal:NAD+ oxidoreductase | H2O + NAD + L-Histidinal -> NADH + 2 H+ + L-Histidine | cytosol_0 | 1.1.1.23 | (fig|1538.8.peg.1137) or (fig|1538.8.peg.1137) | -
L histidine ammonia lyase urocanate forming | L-Histidine -> NH3 + Urocanate | cytosol_0 | 4.3.1.3 | (fig|1538.8.peg.3327) or (fig|1538.8.peg.2138) | -
4,5-Dihydro-4-oxo-5-imidazolepropanoate hydro-lyase | H+ + 4-Imidazolone-5-propanoate <-> H2O + Urocanate | cytosol_0 | 4.2.1.49 | fig|1538.8.peg.2140 | -
4-imidazolone-5-propanoate amidohydrolase | H2O + H+ + 4-Imidazolone-5-propanoate -> N-Formimino-L-glutamate | cytosol_0 | 3.5.2.7 | (fig|1538.8.peg.2139) or (fig|1538.8.peg.2187) | -

Genes: fig|1538.8.peg.1141, fig|1538.8.peg.3327, fig|1538.8.peg.2138, fig|1538.8.peg.1136, fig|1538.8.peg.1135, fig|1538.8.peg.1150, fig|1538.8.peg.1137, fig|1538.8.peg.2450, fig|1538.8.peg.1143, fig|1538.8.peg.1144, fig|1538.8.peg.1140, fig|1538.8.peg.2139, fig|1538.8.peg.2187, fig|1538.8.peg.2317, fig|1538.8.peg.1142, fig|1538.8.peg.1139, fig|1538.8.peg.2134, fig|1538.8.peg.2218, fig|1538.8.peg.826, fig|1538.8.peg.2140, fig|1538.8.peg.1138, fig|1538.8.peg.2442, fig|1538.8.peg.2142, fig|1538.8.peg.1226